Path2Models BMID000000141100: Biosynthesis of vancomycin group antibiotics
Organism: Dickeya dadantii (strain Ech703)
3 reactions and 4 genes.
The model assigns no subsystems; reactions are grouped by the KEGG pathway of their KEGG reaction, so a group may be only a fragment of its pathway. Arrows are two-way because the pipeline did not curate directions.

- H2O + dTDP-4-dehydro-6-deoxy-alpha-D-glucose ⇌ dTDP-alpha-D-glucose in the intracellular. dTDPglucose 4,6-hydro-lyase (EC 4.2.1.46), encoded by Dd703_2685 or Dd703_3285 or MetaCyc_GHJU_3348_MONOMER.
- pyridoxamine 5'-phosphate(1-) + 3,5-Dihydroxyphenylglyoxylate ⇌ pyridoxal 5'-phosphate + 3,5-Dihydroxy-phenylglycine in the intracellular. R06634, encoded by Dd703_3064.
- L-4-hydroxyphenylglycine + 3-(4-hydroxyphenyl)pyruvate ⇌ 4-hydroxyphenylglyoxylate + L-tyrosine zwitterion in the intracellular. R06626, encoded by Dd703_3064.